Glycine, serine, alanine, and threonine metabolism in Escherichia coli 1827 70
Subsystem of AGORA2 Escherichia coli 1827 70, a genome-scale metabolic model of Escherichia coli 1827 70, version 2.01. It holds 22 reactions and 40 genes.

1. Aminoacetone:Oxygen Oxidoreductase (Deaminating) (Flavin-Containing), EC 1.4.3.21, 1.4.3.4, 1.4.3.6
   ammonioacetone + H2O + O2 → Hydrogen peroxide + methylglyoxal + Ammonium  (cytosol)
   Genes: EC182770_RS10605

2. aspartate kinase, irreversible
   L-aspartate + ATP → 4-Phospho-L-aspartate + ADP  (cytosol)
   Genes: 670888.3.2277.peg or 670888.3.4731.peg or 670888.3.582.peg

3. aspartate-semialdehyde dehydrogenase, EC 1.2.1.11
   L-Aspartate 4-semialdehyde + NADP+ + phosphate ⇌ 4-Phospho-L-aspartate + H+ + NADPH  (cytosol)
   Genes: 670888.3.2814_2.peg

4. choline dehydrogenase, EC 1.1.1.-, 1.1.1.1
   Choline + NAD+ → betaine aldehyde + H+ + NADH  (cytosol)
   Genes: (EC182770_RS04535 or WP_001159097.1) or (EC182770_RS23050 or EC182770_RS04620 or EC182770_RS11110 or EC182770_RS09945 or WP_000645192.1 or WP_001058802.1 or EC182770_RS13675 or WP_001362455.1 or EC182770_RS12095)

5. betaine-aldehyde dehydrogenase, EC 1.2.1.8
   betaine aldehyde + H2O + NAD+ → glycine betaine + 2 H+ + NADH  (cytosol)
   Genes: EC182770_RS04540

6. betaine-aldehyde dehydrogenase, EC 1.2.1.8
   betaine aldehyde + H2O + NADP+ → glycine betaine + 2 H+ + NADPH  (cytosol)
   Genes: EC182770_RS04540

7. homoserine dehydrogenase (NADH), EC 1.1.1.3
   L-homoserine + NAD+ ⇌ L-Aspartate 4-semialdehyde + H+ + NADH  (cytosol)
   Genes: 670888.3.2277_1.peg or 670888.3.582_1.peg

8. homoserine dehydrogenase (NADPH), EC 1.1.1.3
   L-homoserine + NADP+ ⇌ L-Aspartate 4-semialdehyde + H+ + NADPH  (cytosol)
   Genes: 670888.3.2277.peg or 670888.3.582.peg

9. homoserine kinase, EC 2.7.1.39
   ATP + L-homoserine → ADP + H+ + O-phosphonato-L-homoserine(2-)  (cytosol)
   Genes: 670888.3.583_6.peg

10. Threonine Synthase, EC 4.2.3.1
   H2O + O-phosphonato-L-homoserine(2-) → phosphate + L-threonine  (cytosol)
   Genes: 670888.3.584.peg

11. Threonine aldolase
   L-threonine → Acetaldehyde + Glycine  (cytosol)
   Genes: 670888.3.1483.peg

12. glycine-cleavage complex, EC 1.4.4.2
   Glycine + H+ + Lipoylprotein → S-Aminomethyldihydrolipoylprotein + CO2  (cytosol)
   Genes: EC182770_RS17515

13. glycine cleavage complex, EC 2.1.2.10
   S-Aminomethyldihydrolipoylprotein + 5,6,7,8-Tetrahydrofolate → Dihydrolipolprotein + 5,10-Methylenetetrahydrofolate + Ammonium  (cytosol)
   Genes: (EC182770_RS17505 and EC182770_RS17510) or (EC182770_RS19635 or WP_001028608.1)

14. glycine-cleavage complex, EC 1.8.1.4
   Dihydrolipolprotein + NAD+ → H+ + Lipoylprotein + NADH  (cytosol)
   Genes: EC182770_RS03530 or (EC182770_RS17510 and EC182770_RS17515) or unknown genes and EC182770_RS17510)

15. Glycine Hydroxymethyltransferase, Reversible, EC 2.1.2.1
   L-serine + 5,6,7,8-Tetrahydrofolate ⇌ Glycine + H2O + 5,10-Methylenetetrahydrofolate  (cytosol)
   Genes: 670888.3.3735.peg

16. glycine C-acetyltransferase, EC 2.3.1.29
   Acetyl-CoA + Glycine ⇌ L-2-amino-3-oxobutanoic acid + CoA  (cytosol)
   Genes: 670888.3.2607_4.peg or 670888.3.3283_5.peg

17. L-threonine dehydrogenase, EC 1.1.1.103
   NAD+ + L-threonine → L-2-amino-3-oxobutanoic acid + H+ + NADH  (cytosol)
   Genes: 670888.3.2608.peg

18. L-Threonine Deaminase, EC 4.3.1.19
   L-threonine → 2-Oxobutanoate + Ammonium  (cytosol)
   Genes: 670888.3.2454_3.peg or 670888.3.3133_2.peg

19. O-carbamoyl-L-serine ammonia-lyase (decarboxylating; pyruvate-forming)
   H2O + H+ + O-Carbamoyl-L-serine ⇌ CO2 + 2 Ammonium + Pyruvate  (cytosol)
   Genes: WP_000626410.1 or WP_000624310.1

20. Phosphoserine Transaminase, EC 2.6.1.52
   3-phosphonatooxypyruvate(3-) + L-glutamate → 2-Oxoglutarate + O-Phospho-L-serine  (cytosol)
   Genes: 670888.3.1523_2.peg

21. Phosphoserine Phosphatase (L-Serine), EC 3.1.3.3
   H2O + O-Phospho-L-serine → phosphate + L-serine  (cytosol)
   Genes: 670888.3.564_4.peg

22. d_Serine deaminase, EC 4.3.1.18
   D-serine → Ammonium + Pyruvate  (cytosol)
   Genes: EC182770_RS20285 or WP_000426427.1